Arnold2014_WT_Cntl_Loopless (HAHerrmann/FluxSamplingCol0Fum2): isoleucine synthesis
Organism: Arabidopsis thaliana
6 reactions and 9 genes.

1. Thr dehydratase (ThrDA_h), EC 4.3.1.19
   Threonine => Ammonia + 2-Oxobutanoate  (chloroplast)
   Genes: 4*(OMR1 [AT3G10050]) Closed in the default model.

2. AL synthase (ALS2_h), EC 2.2.1.6
   2-(alpha-Hydroxyethyl)thiamine diphosphate + 2-Oxobutanoate => ThPP, Thiamine pyrophosphate + 2-Aceto-2-hydroxybutanoate  (chloroplast)
   Genes: 2*(CSR1 [AT3G48560]) Closed in the default model.

3. Ketol-acid reductoisomerase (KARI1_h), EC 1.1.1.86
   2-Aceto-2-hydroxybutanoate => (R)-3-Hydroxy-3-methyl-2-oxopentanoate  (chloroplast)
   Genes: AT3G58610 Closed in the default model.

4. Ketol-acid reductoisomerase (KARI2_h), EC 1.1.1.86
   NADPH + (R)-3-Hydroxy-3-methyl-2-oxopentanoate + H+, proton => 2,3-Dihydroxy-3-methylpentanoate + NADP+  (chloroplast)
   Genes: AT3G58610 Closed in the default model.

5. DH-acid dehydratase (DHADA1_h), EC 4.2.1.9
   2,3-Dihydroxy-3-methylpentanoate => H2O, water + 3-Methyl-2-oxopentanoate  (chloroplast)
   Genes: AT3G23940 Closed in the default model.

6. B.-chain-aa transaminase (BAATA1_h), EC 2.6.1.42
   Glutamate + 3-Methyl-2-oxopentanoate => alpha-Ketoglutarate, 2-Oxoglutarate + Isoleucine  (chloroplast)
   Genes: BCAT3 [AT3G49680] or BCAT-2 [AT1G10070] or ATBCAT-5 [AT5G65780] Closed in the default model.